GCF_001423465 (apachecolab/GEM-Generation-Pipeline): Alternate Carbon Metabolism
Organism: an organism or community that the file does not name
101 reactions and 108 genes.
The model file names no subsystems; reactions are grouped by the subsystem or pathway that their identifiers have in BiGG, VMH, KEGG or MetaCyc, so a group may be only a fragment of its pathway.

reaction | equation | compartment | EC | gene rule | PMID
2-dehydro-D-gluconate reductase (NADH) | 2-Dehydro-D-gluconate + H+ + NADH → D-Gluconate + NAD+ | cytosol | - | WP_056842585.1 or WP_056844169.1 | -
Gluconokinase | ATP + D-Gluconate → 6-Phospho-D-gluconate + ADP + H+ | cytosol | 2.7.1.12 | WP_056842756.1 | -
2-dehydro-D-gluconate reductase (NADPH) | 2-Dehydro-D-gluconate + H+ + NADPH → D-Gluconate + NADP+ | cytosol | 1.1.1.215 | WP_056842585.1 or WP_056844169.1 | -
2hh24dd hydratase | 2-Hydroxyhepta-2-4-dienedioate + H2O → 2,4-Dihydroxyhept-2-enedioate | cytosol | - | WP_056842992.1 | -
2,4-dihydroxyhept-2-ene-1,7-dioic acid aldolase | 2,4-Dihydroxyhept-2-enedioate → Pyruvate + Succinic semialdehyde | cytosol | 4.1.2.52 | - | -
2-dehydro-3-deoxy-6-phosphogalactonate aldolase | 2-Dehydro-3-deoxy-D-galactonate 6-phosphate ⇌ Glyceraldehyde 3-phosphate + Pyruvate | cytosol | 4.1.2.21, 4.1.2.55 | WP_049859436.1 | -
Methylisocitrate lyase | Methylisocitrate ⇌ Pyruvate + Succinate | cytosol | 4.1.3.30 | WP_049861180.1 or WP_056842514.1 or WP_056843667.1 | -
Propanoyl-CoA: succinate CoA-transferase | Propanoyl-CoA + Succinate → Propionate (n-C3:0) + Succinyl-CoA | cytosol | 2.8.3.1 | WP_056844904.1 | -
Acetyl-CoA:acetoacetyl-CoA transferase | Acetoacetate + Acetyl-CoA → Acetoacetyl-CoA + Acetate | cytosol | 2.8.3.8, 2.8.3.9 | WP_056845092.1 | -
N-acetylmuramate 6-phosphate hydrolase | N-acetylmuramate 6-phosphate + H2O → N-Acetyl-D-glucosamine 6-phosphate + D-Lactate | cytosol | 4.2.1.126 | - | -
N-acetylglucosamine-6-phosphate deacetylase | N-Acetyl-D-glucosamine 6-phosphate + H2O → Acetate + D-Glucosamine 6-phosphate | cytosol | 3.5.1.25 | - | -
N-acetylmannosamine 6-phosphate epimerase | N-Acetyl-D-mannosamine 6-phosphate ⇌ N-Acetyl-D-glucosamine 6-phosphate | cytosol | 5.1.3.9 | - | -
Adenosine hydrolase | Adenosine + H2O → Adenine + D-Ribose | cytosol | 3.2.2.1, 3.2.2.7, 3.2.2.8 | WP_056843048.1 | -
Ribokinase | ATP + D-Ribose → ADP + H+ + Alpha-D-Ribose 5-phosphate | cytosol | 2.7.1.15 | WP_056843050.1 | -
Phosphopentomutase | Alpha-D-Ribose 1-phosphate ⇌ Alpha-D-Ribose 5-phosphate | cytosol | 5.4.2.2, 5.4.2.7 | WP_056842873.1 or WP_236707125.1 | -
Ribose 5-phosphate phosphatase | H2O + Alpha-D-Ribose 5-phosphate → Phosphate + D-Ribose | cytosol | - | WP_056842540.1 | -
Alcohol dehydrogenase (glycerol) | D-Glyceraldehyde + H+ + NADH ⇌ Glycerol + NAD+ | cytosol | 1.1.1.21, 1.1.1.72 | WP_043185129.1 or WP_049860826.1 | -
Glycerol kinase | ATP + Glycerol → ADP + Glycerol 3-phosphate + H+ | cytosol | 2.7.1.30 | WP_056843288.1 | -
Glycerol-3-phosphate dehydrogenase (NADP) | Glycerol 3-phosphate + NADP+ ⇌ Dihydroxyacetone phosphate + H+ + NADPH | cytosol | 1.1.1.94 | WP_056843224.1 | -
Alkaline phosphatase | Dihydroxyacetone phosphate + H2O → Dihydroxyacetone + Phosphate | cytosol | 3.1.3.1, 3.1.3.2 | WP_049860825.1 | -
Dihydroxyacetone phosphotransferase | Dihydroxyacetone + Phosphoenolpyruvate → Dihydroxyacetone phosphate + Pyruvate | cytosol | 2.7.1.121 | WP_049861579.1 and WP_056845019.1 | -
L-fuculose 1-phosphate aldolase | L-Fuculose 1-phosphate ⇌ Dihydroxyacetone phosphate + L-Lactaldehyde | cytosol | 4.1.2.17 | WP_056842684.1 or WP_056843988.1 | -
Lactaldehyde dehydrogenase | H2O + L-Lactaldehyde + NAD+ → 2 H+ + L-Lactate + NADH | cytosol | 1.2.1.22 | WP_049860826.1 | -
Aldehyde dehydrogenase (phenylacetaldehyde, NAD) | H2O + NAD+ + Phenylacetaldehyde ⇌ 2 H+ + NADH + Phenylacetic acid | cytosol | 1.2.1.39, 1.2.1.5 | WP_049860826.1 | -
Aldehyde dehydrogenase (propanal, NADP) | H2O + NADP+ + Propanal → 2 H+ + NADPH + Propionate (n-C3:0) | cytosol | - | WP_056843975.1 | -
Aldehyde dehydrogenase (butanal, NAD) | Butanal + H2O + NAD+ → Butyrate (n-C4:0) + 2 H+ + NADH | cytosol | - | - | -
Acetyl-CoA:butyrate-CoA transferase | Acetyl-CoA + Butyrate (n-C4:0) → Acetate + Butanoyl-CoA | cytosol | 2.8.3.8 | WP_049860138.1 or WP_056845092.1 | -
Allantoate amidohydrolase | Allantoate + 2 H2O + 2 H+ → CO2 + 2 Ammonium + (-)-Ureidoglycolate | cytosol | 3.5.3.9 | WP_056842614.1 | -
L-ascorbate 6-phosphate lactonase | L-ascorbate-6-phosphate + H2O → 3-keto-L-gulonate-6-phosphate + H+ | cytosol | 3.1.1.- | - | -
3-keto-L-gulonate 6-phosphate decarboxylase | 3-keto-L-gulonate-6-phosphate + H+ → CO2 + L-Xylulose 5-phosphate | cytosol | 4.1.1.85 | - | -
L-xylulose 5-phosphate 3-epimerase | L-Xylulose 5-phosphate → L-Ribulose 5-phosphate | cytosol | 5.-.-.-, 5.1.3.22 | - | -
L-ribulose-phosphate 4-epimerase | L-Ribulose 5-phosphate ⇌ D-Xylulose 5-phosphate | cytosol | 5.1.3.4 | - | -
3,5-cyclic-nucleotide phosphodiesterase | Cyclic diguanosine monophosphate + H2O → 5-Phosphoguanylyl(3->5)guanosine + H+ | cytosol | - | WP_049859974.1 or WP_049861437.1 or WP_056842615.1 or WP_056843022.1 or WP_056843225.1 or WP_056844101.1 or WP_082484402.1 or WP_162240069.1 or WP_236707110.1 | -
Cytidine hydrolase | Cytidine + H2O → Cytosine + D-Ribose | cytosol | 3.2.2.3, 3.2.2.8 | WP_056843048.1 | -
2-dehydro-3-deoxygluconokinase | 2-Dehydro-3-deoxy-D-gluconate + ATP → 2-Dehydro-3-deoxy-D-gluconate 6-phosphate + ADP + H+ | cytosol | 2.7.1.178, 2.7.1.45 | WP_056842751.1 | -
2,5-diketo-D-gluconate reductase | 2,5-diketo-D-gluconate + H+ + NADPH → 2-Dehydro-L-gulonate + NADP+ | cytosol | - | WP_056842589.1 or WP_056844048.1 | -
2-dehydro-L-gulonate reductase (NADH) | 2-Dehydro-L-gulonate + H+ + NADH → L-Idonate + NAD+ | cytosol | - | WP_056842585.1 or WP_056844169.1 | -
L-idonate 5-dehydrogenase | 5-Dehydro-D-gluconate + H+ + NADH ⇌ L-Idonate + NAD+ | cytosol | 1.1.1.264, 1.1.1.366 | - | -
2-dehydro-L-gulonate reductase (NADPH) | 2-Dehydro-L-gulonate + H+ + NADPH → L-Idonate + NADP+ | cytosol | - | WP_056842585.1 or WP_056844169.1 | -
2,5-diketo-D-gluconate reductase (NADH) | 2,5-diketo-D-gluconate + H+ + NADH → 5-Dehydro-D-gluconate + NAD+ | cytosol | - | WP_056842585.1 or WP_056844169.1 | -
5-dehydro-D-gluconate reductase | 5-Dehydro-D-gluconate + H+ + NADPH → D-Gluconate + NADP+ | cytosol | 1.1.1.69 | - | -
2,5-diketo-D-gluconate reductase (NADPH) | 2,5-diketo-D-gluconate + H+ + NADPH → 5-Dehydro-D-gluconate + NADP+ | cytosol | 1.1.1.215 | WP_056842585.1 or WP_056844169.1 | -
D-fructose 1-phosphate phosphatase | D-Fructose 1-phosphate + H2O → D-Fructose + Phosphate | cytosol | - | WP_056842540.1 | -
Hexokinase (D-fructose:ATP) | ATP + D-Fructose → ADP + D-Fructose 6-phosphate + H+ | cytosol | 2.7.1.1, 2.7.1.4 | WP_056842607.1 | -
D-fructose 6-phosphate phosphatase | D-Fructose 6-phosphate + H2O → D-Fructose + Phosphate | cytosol | - | WP_056842540.1 | -
Mannose-6-phosphate isomerase | D-Mannose 6-phosphate ⇌ D-Fructose 6-phosphate | cytosol | 5.3.1.8 | WP_049860349.1 or WP_056842874.1 or WP_236707044.1 | -
Sorbitol-6-phosphate dehydrogenase | NAD+ + D-Sorbitol 6-phosphate ⇌ D-Fructose 6-phosphate + H+ + NADH | cytosol | 1.1.1.140 | - | -
Beta-fructofuranosidase | H2O + Sucrose 6-phosphate → D-Fructose + D-Glucose 6-phosphate | cytosol | 3.2.1.26 | - | -
Phosphoglucomutase | D-Glucose 1-phosphate ⇌ D-Glucose 6-phosphate | cytosol | 5.4.2.2, 5.4.2.5, 5.4.2.8 | WP_056842709.1 or WP_056842873.1 or WP_236707125.1 | -
Formyl-CoA Transferase | Formyl-CoA(4-) + Oxalate ⇌ Formate + Oxalyl-CoA | cytosol | 2.8.3.16 | WP_056843020.1 | -
Fructose-1-phosphate kinase | ATP + D-Fructose 1-phosphate → ADP + D-Fructose 1,6-bisphosphate + H+ | cytosol | 2.7.1.56 | WP_056844123.1 | -
Glycerol-2-phosphate phosphatase | Glycerol 2-phosphate + H2O → Glycerol + Phosphate | cytosol | 3.1.3.19 | WP_049861891.1 | -
Galactarate dehydratase | D-Galactarate → 5-Dehydro-4-deoxy-D-glucarate + H2O | cytosol | 4.2.1.42 | WP_056842224.1 or WP_056842710.1 | -
Galactonate dehydratase | D-Galactonate → 2-Dehydro-3-deoxy-D-galactonate + H2O | cytosol | 4.2.1.140, 4.2.1.6 | WP_049859437.1 | -
2-dehydro-3-deoxygalactonokinase | 2-Dehydro-3-deoxy-D-galactonate + ATP → 2-Dehydro-3-deoxy-D-galactonate 6-phosphate + ADP + H+ | cytosol | 2.7.1.178, 2.7.1.58 | WP_056842847.1 | -
Gamma-glutamyl-gamma-aminobutyric acid hydrolase | Gamma-glutamyl-gamma aminobutyric acid + H2O → 4-Aminobutanoate + L-Glutamate | cytosol | 3.5.1.94 | WP_056843744.1 | -
Gamma glutamyl putrescine synthase | ATP + L-Glutamate + Putrescine → ADP + Gamma-glutamyl-putrescine + H+ + Phosphate | cytosol | 6.3.1.11 | WP_043192283.1 or WP_056844717.1 or WP_177327936.1 | -
Gamma glutamyl putrescine oxidase | Gamma-glutamyl-putrescine + H2O + O2 → Gamma-glutamyl-gamma-butyraldehyde + Hydrogen peroxide + Ammonium | cytosol | - | WP_056842659.1 or WP_056842729.1 or WP_056844548.1 or WP_056844785.1 | -
Glycine transaminase | L-Glutamate + Glyoxylate → 2-Oxoglutarate + Glycine | cytosol | 2.6.1.4, 2.6.1.44 | WP_056842736.1 | -
Taurine dioxygenase | 2-Oxoglutarate + O2 + Taurine → Aminoacetaldehyde + CO2 + H+ + Sulfite + Succinate | cytosol | 1.14.11.17 | WP_049860280.1 or WP_056842724.1 or WP_056843347.1 | -
Glucarate dehydratase | D-Glucarate → 5-Dehydro-4-deoxy-D-glucarate + H2O | cytosol | 4.2.1.40 | WP_056843761.1 or WP_056844880.1 | -
Galactitol-1-phosphate dehydrogenase | Galactitol 1-phosphate + NAD+ ⇌ H+ + NADH + D-Tagatose 6-phosphate | cytosol | 1.1.1.251 | - | -
3-hydroxyadipyl-CoA dehydrogenase (NAD+) | (3S)-3-Hydroxyadipyl-CoA + NAD+ ⇌ H+ + NADH + 3-Oxoadipyl-CoA | cytosol | 1.1.1.157, 1.1.1.35 | WP_082484738.1 | -
3-phosphohydroxypyruvate phosphatase | 3-Phosphohydroxypyruvate + H2O → Hydroxypyruvate + Phosphate | cytosol | - | WP_056844205.1 | -
Hydroxypyruvate isomerase | Hydroxypyruvate ⇌ 2-Hydroxy-3-oxopropanoate | cytosol | 5.3.1.22 | WP_056842738.1 | -
Tartronate semialdehyde reductase | 2-Hydroxy-3-oxopropanoate + H+ + NADH ⇌ (R)-Glycerate + NAD+ | cytosol | 1.1.1.60 | WP_056843936.1 or WP_056843982.1 | -
Hydroxypyruvate reductase (NADH) | H+ + Hydroxypyruvate + NADH → (R)-Glycerate + NAD+ | cytosol | 1.1.1.26, 1.1.1.29, 1.1.1.81 | WP_056842585.1 or WP_056843074.1 or WP_056844146.1 or WP_056844169.1 or WP_056844555.1 | -
Hydroxypyruvate reductase (NADPH) | H+ + Hydroxypyruvate + NADPH → (R)-Glycerate + NADP+ | cytosol | 1.1.1.79, 1.1.1.81 | WP_056842585.1 or WP_056843074.1 or WP_056844169.1 or WP_056844555.1 | -
Acetyl-CoA:hexanoate-CoA transferase | Acetyl-CoA + Hexanoate (n-C6:0) → Acetate + Hexanoyl-CoA (n-C6:0CoA) | cytosol | 2.8.3.8 | WP_049860138.1 | -
Ketoinositol reductase | 2-Inosose + H+ + NADPH → Myo-Inositol + NADP+ | cytosol | - | WP_056842598.1 | -
B-galactosidase | H2O + Lactose → D-Galactose + D-Glucose | periplasm | 3.2.1.108, 3.2.1.23 | WP_056845112.1 | -
Malate decarboxylating oxidoreductase (decarboxylating) | D-Malate + NAD+ → CO2 + NADH + Pyruvate | cytosol | 1.1.1.83 | WP_056844554.1 | -
3-Methylbutanoyl-CoA:(acceptor) 2,3-oxidoreductase | FAD + Isovaleryl-CoA ⇌ 3-Methylbut-2-enoyl-CoA + FADH2 | cytosol | 1.3.8.4, 1.3.8.7, 1.3.99.10 | WP_201782769.1 | -
2-methylcitrate synthase | H2O + Oxaloacetate + Propanoyl-CoA → 2-Methylcitrate + CoA + H+ | cytosol | 2.3.3.5 | WP_056842513.1 | -
2-methylcitrate dehydratase | 2-Methylcitrate → Cis-2-Methylaconitate + H2O | cytosol | 4.2.1.79 | - | -
2-methylisocitrate dehydratase | Cis-2-Methylaconitate + H2O ⇌ Methylisocitrate | cytosol | 4.2.1.99 | WP_056842512.1 or WP_056843665.1 | -
Maltodextrin phosphorylase (maltoheptaose) | Maltoheptaose + Phosphate ⇌ D-Glucose 1-phosphate + Maltohexaose | cytosol | 2.4.1.1 | - | -
Maltodextrin phosphorylase (maltopentaose) | Maltopentaose + Phosphate ⇌ D-Glucose 1-phosphate + Maltotetraose | cytosol | 2.4.1.1 | - | -
Maltooligosyltrehalose synthase (maltotetraose) | Maltotetraose → Maltosyltrehalose | cytosol | - | WP_056842536.1 | -
Maltooligosyltrehalose trehalohydrolase (maltosyltrehalose) | H2O + Maltosyltrehalose → Maltose + Trehalose | cytosol | - | WP_082484389.1 | -
Amylomaltase (maltotriose) | Maltose + Maltotriose → D-Glucose + Maltotetraose | cytosol | 2.4.1.25 | WP_056842537.1 | -
Maltose trehalose isomerase | Trehalose ⇌ Maltose | cytosol | 5.4.99.16 | WP_056842530.1 or WP_056842788.1 | -
Maltodextrin glucosidase (maltohexaose) | H2O + Maltohexaose → D-Glucose + Maltopentaose | cytosol | 3.2.1.20 | - | -
Phosphoglycolate phosphatase | 2-Phosphoglycolate + H2O → Glycolate + Phosphate | cytosol | 3.1.3.18 | WP_049860925.1 or WP_056842794.1 or WP_056843200.1 or WP_056843829.1 or WP_056844044.1 or WP_056844873.1 or WP_056845322.1 | -
Glycolate oxidase | Glycolate + Ubiquinone-8 → Glyoxylate + Ubiquinol-8 | cytosol | - | WP_049862481.1 and WP_049862483.1 and WP_056844266.1 | -
Glycolate oxidase | Glycolate + Menaquinone 8 → Glyoxylate + Menaquinol 8 | cytosol | - | WP_049862481.1 and WP_049862483.1 and WP_056844266.1 | -
Glycolate oxidase | 2-Demethylmenaquinone 8 + Glycolate → 2-Demethylmenaquinol 8 + Glyoxylate | cytosol | - | WP_049862481.1 and WP_049862483.1 and WP_056844266.1 | -
Phosphomannomutase | D-Mannose 1-phosphate ⇌ D-Mannose 6-phosphate | cytosol | 5.4.2.8 | WP_056842873.1 or WP_236707125.1 | -
Mannose 6-phosphate phosphatase | H2O + D-Mannose 6-phosphate → D-Mannose + Phosphate | cytosol | - | WP_056842540.1 | -
Phosphopentomutase 2 (deoxyribose) | 2-Deoxy-D-ribose 1-phosphate ⇌ 2-Deoxy-D-ribose 5-phosphate | cytosol | 5.4.2.7 | - | -
Deoxyribose-phosphate aldolase | 2-Deoxy-D-ribose 5-phosphate → Acetaldehyde + Glyceraldehyde 3-phosphate | cytosol | 4.1.2.4 | WP_056842988.1 | -
Aldehyde dehydrogenase (acetaldehyde, NAD) | Acetaldehyde + H2O + NAD+ → Acetate + 2 H+ + NADH | cytosol | 1.2.1.3, 1.2.1.5 | WP_049860062.1 or WP_049860826.1 or WP_056844550.1 | -
Aldehyde dehydrogenase (acetaldehyde, NADP) | Acetaldehyde + H2O + NADP+ → Acetate + 2 H+ + NADPH | cytosol | 1.2.1.-, 1.2.1.4, 1.2.1.5 | WP_049860062.1 or WP_056842246.1 or WP_056843975.1 | -
Phosphate acetyltransferase | Phosphate + Propanoyl-CoA → CoA + Propanoyl phosphate | cytosol | 2.3.1.222, 2.3.1.8 | WP_056844152.1 | -
Sucrose hydrolyzing enzyme | H2O + Sucrose → D-Fructose + D-Glucose | cytosol | 2.4.1.10, 2.4.1.4, 2.4.1.9, 3.2.1.10, 3.2.1.20, 3.2.1.26, 3.2.1.48 | - | -
Trehalose-phosphatase | H2O + Alpha,alpha'-Trehalose 6-phosphate → Phosphate + Trehalose | cytosol | 3.1.3.12 | WP_236707033.1 | -
UDPglucose 4-epimerase | UDPglucose ⇌ UDPgalactose | cytosol | 5.1.3.2 | WP_056842855.1 or WP_056843169.1 or WP_056843991.1 | -
Uridine hydrolase | H2O + Uridine → D-Ribose + Uracil | cytosol | 3.2.2.3 | WP_056843048.1 | -
Acyl-CoA dehydrogenase (pentanoyl-CoA) | FAD + Pentanoyl-CoA ⇌ FADH2 + Pent-2-enoyl-CoA | cytosol | - | WP_056843071.1 or WP_056843332.1 | -
Xylose isomerase | D-Xylose ⇌ D-Xylulose | cytosol | 5.3.1.5 | WP_056844051.1 | -
Xylulokinase | ATP + D-Xylulose → ADP + H+ + D-Xylulose 5-phosphate | cytosol | 2.7.1.17 | WP_056842821.1 | -

Genes: WP_056842585.1, WP_056844169.1, WP_056842992.1, WP_056845092.1, WP_056843048.1, WP_043185129.1, WP_049860826.1, WP_049860062.1, WP_056844550.1, WP_056842246.1, WP_056843975.1, WP_049860825.1, WP_056842614.1, WP_056842537.1, WP_049860138.1, WP_049859974.1, WP_049861437.1, WP_056842615.1, WP_056843022.1, WP_056843225.1, WP_056844101.1, WP_082484402.1, WP_162240069.1, WP_236707110.1, WP_056842847.1, WP_056842751.1, WP_049859436.1, WP_049861579.1, WP_056845019.1, WP_056842589.1, WP_056844048.1, WP_056842988.1, WP_056842540.1, WP_056842684.1, WP_056843988.1, WP_056843020.1, WP_056844123.1, WP_049861891.1, WP_056843224.1, WP_056842224.1, WP_056842710.1, WP_049859437.1, WP_056843744.1, WP_056842659.1, WP_056842729.1, WP_056844548.1, WP_056844785.1, WP_043192283.1, WP_056844717.1, WP_177327936.1, WP_056843761.1, WP_056844880.1, WP_049862481.1, WP_049862483.1, WP_056844266.1, WP_056843288.1, WP_056842736.1, WP_056842756.1, WP_082484738.1, WP_056842607.1, WP_056842738.1, WP_056844205.1, WP_056843074.1, WP_056844146.1, WP_056844555.1, WP_056842598.1, WP_056845112.1, WP_056844554.1, WP_049860349.1, WP_056842874.1, WP_236707044.1, WP_201782769.1, WP_049861180.1, WP_056842514.1, WP_056843667.1, WP_056842513.1, WP_056842512.1, WP_056843665.1, WP_082484389.1, WP_056842536.1, WP_056842530.1, WP_056842788.1, WP_049860925.1, WP_056842794.1, WP_056843200.1, WP_056843829.1, WP_056844044.1, WP_056844873.1, WP_056845322.1, WP_056842709.1, WP_056842873.1, WP_236707125.1, WP_056844904.1, WP_056844152.1, WP_056843050.1, WP_049860280.1, WP_056842724.1, WP_056843347.1, WP_236707033.1, WP_056843936.1, WP_056843982.1, WP_056842855.1, WP_056843169.1, WP_056843991.1, WP_056843071.1, WP_056843332.1, WP_056844051.1, WP_056842821.1